One subsystem of E. lenta ATCC 25559 (complicatedZ/CGP), a genome-scale metabolic model of an organism or community that the file does not name: 6 reactions and 5 genes.
The model file names no subsystems; reactions are grouped by the subsystem or pathway that their identifiers have in BiGG, VMH, KEGG or MetaCyc, so a group may be only a fragment of its pathway.

1. UDPglucose 4-epimerase, EC 5.1.3.2
   UDP-glucose <-> UDP-galactose  (cytosol)
   Genes: BGFGDJBK_02615

2. UDP-D-galactopyranose furanomutase, EC 5.4.99.9
   UDP-galactose <-> UDP-D-galacto-1,4-furanose  (cytosol)
   Genes: BGFGDJBK_00211

3. UDPglucose:alpha-D-galactose-1-phosphate uridylyltransferase, EC 2.7.7.12
   UDP-glucose + D-Galactose 1-phosphate <-> UDP-galactose + Glucose-1-phosphate  (cytosol)
   Genes: BGFGDJBK_03131

4. N-Acetyl-D-galactosamine 6-phosphate amidohydrolase, EC 3.5.1.25
   H2O + N-Acetyl-D-galactosamine 6-phosphate <-> Acetate + D-Galactosamine 6-phosphate  (cytosol)
   Genes: BGFGDJBK_02765

5. ATP:D-galactose 1-phosphotransferase, EC 2.7.1.6
   ATP + Galactose -> ADP + H+ + D-Galactose 1-phosphate  (cytosol)
   Genes: BGFGDJBK_03130

6. UTP:alpha-D-galactose-1-phosphate uridylyltransferase, EC 2.7.7.10
   UTP + D-Galactose 1-phosphate -> PPi + UDP-galactose  (cytosol)
   Genes: BGFGDJBK_03131

Subsystem: Galactose metabolism